A KEGG organism pathway
Organism: Trichoderma reesei QM6a (Eukaryotes > Fungi > Ascomycetes > Sordariomycetes)
The steps and any description are KEGG's general ones. This genome's genes are matched to them by orthology.

Genes
TRIREDRAFT_121950: hypothetical protein [K03868; EC 2.3.2.32]
TRIREDRAFT_5148: hypothetical protein [K10609]
TRIREDRAFT_56582: hypothetical protein [K10610]
TRIREDRAFT_61075: hypothetical protein [K10838]
TRIREDRAFT_75205: DNA repair rad4-like protein [K10838]
TRIREDRAFT_102581: hypothetical protein [K10839]
TRIREDRAFT_22637: hypothetical protein [K10570]
TRIREDRAFT_62057: hypothetical protein [K10841]
TRIREDRAFT_79315: hypothetical protein [K03006; EC 2.7.7.6]
rpb2 (TRIREDRAFT_79225): beta subunit of DNA-directed RNA polymerase [K03010; EC 2.7.7.6]
TRIREDRAFT_78726: hypothetical protein [K03011]
TRIREDRAFT_65640: hypothetical protein [K03012]
TRIREDRAFT_55185: hypothetical protein [K03013]
TRIREDRAFT_61815: hypothetical protein [K03014]
TRIREDRAFT_63547: hypothetical protein [K03015]
TRIREDRAFT_104015: hypothetical protein [K03016]
TRIREDRAFT_81043: hypothetical protein [K03017]
TRIREDRAFT_64752: hypothetical protein [K03007]
TRIREDRAFT_102976: hypothetical protein [K03009]
TRIREDRAFT_74444: hypothetical protein [K03008]
TRIREDRAFT_69217: protease-like protein [K02202; EC 2.7.11.22, 2.7.11.23]
TRIREDRAFT_67957: kinase [K10842]
TRIREDRAFT_69793: hypothetical protein [K06634]
TRIREDRAFT_120753: Rad3 protein [K10843; EC 5.6.2.4]
rhp3 (TRIREDRAFT_112413): DNA excision repair helicase [K10844; EC 5.6.2.3]
TRIREDRAFT_110931: hypothetical protein [K10845]
TRIREDRAFT_66091: hypothetical protein [K03141]
TRIREDRAFT_77991: hypothetical protein [K03142]
TRIREDRAFT_67476: hypothetical protein [K03143]
TRIREDRAFT_60634: trancription factor tfb2-like protein [K03144]
TRIREDRAFT_79304: hypothetical protein [K10846]
TRIREDRAFT_69998: hypothetical protein [K10847]
TRIREDRAFT_71468: replication factor A-like protein [K07466]
TRIREDRAFT_55902: hypothetical protein [K10739]
TRIREDRAFT_59964: hypothetical protein [K10740]
mus38 (TRIREDRAFT_72108): DNA repair protein [K10848; EC 3.1.-.-]
TRIREDRAFT_57198: hypothetical protein [K10849]
TRIREDRAFT_2095: DNA polymerase delta, catalytic subunit [K02327; EC 2.7.7.7]
TRIREDRAFT_102401: hypothetical protein [K02328]
TRIREDRAFT_75069: hypothetical protein [K03504]
TRIREDRAFT_61551: hypothetical protein [K03505]
TRIREDRAFT_3779: DNA polymerase epsilon, catalytic subunit A [K02324; EC 2.7.7.7]
TRIREDRAFT_58184: hypothetical protein [K02325; EC 2.7.7.7]
TRIREDRAFT_108421: hypothetical protein [K02326; EC 2.7.7.7]
TRIREDRAFT_120486: proliferating cell nuclear antigen [K04802]
TRIREDRAFT_25225: replication factor C, subunit 1-like protein [K10754]
TRIREDRAFT_122392: hypothetical protein [K10755]
TRIREDRAFT_44459: replication factor C subunit 4 [K10755]
TRIREDRAFT_61544: replication factor C, subunit 3 [K10756]
TRIREDRAFT_73778: replication factor C, subunit 5-like protein [K10756]
TRIREDRAFT_22881: DNA ligase [K10747; EC 6.5.1.1, 6.5.1.6, 6.5.1.7]

Name of this pathway: Nucleotide excision repair - Trichoderma reesei QM6a
KEGG pathway tre03420
Class: Genetic Information Processing > Replication and repair

Nucleotide excision repair (NER) is a mechanism to recognize and repair bulky DNA damage caused by compounds, environmental carcinogens, and exposure to UV-light. In humans hereditary defects in the NER pathway are linked to at least three diseases: xeroderma pigmentosum (XP), Cockayne syndrome (CS), and trichothiodystrophy (TTD). The repair of damaged DNA involves at least 30 polypeptides within two different sub-pathways of NER known as transcription-coupled repair (TCR-NER) and global genome repair (GGR-NER). TCR refers to the expedited repair of lesions located in the actively transcribed strand of genes by RNA polymerase II (RNAP II). In GGR-NER the first step of damage recognition involves XPC-hHR23B complex together with XPE complex (in prokaryotes, uvrAB complex). The following steps of GGR-NER and TCR-NER are similar.

Related pathways
RNA polymerase; Ubiquitin mediated proteolysis
